D-Glutamine and D-glutamate metabolism in Pasteurella multocida subsp. multocida str. 3480
Subsystem of Path2Models BMID000000142103, a genome-scale metabolic model of Pasteurella multocida subsp. multocida str. 3480. It holds 6 reactions and 5 genes.
The model assigns no subsystems; reactions are grouped by the KEGG pathway of their KEGG reaction, so a group may be only a fragment of its pathway. Arrows are two-way because the pipeline did not curate directions.

1. UDP-N-acetylmuramoyl-L-alanine:D-glutamate ligase(ADP-forming) (MNXR5205_i), EC 6.3.2.9
   H(+) + ADP + phosphate + UDP-N-acetylmuramoyl-L-alanyl-D-glutamate(4-) <-> UDP-N-acetylmuramoyl-L-alaninate(3-) + ATP + D-glutamate  (intracellular)
   Genes: NT08PM_1195

2. glutamate racemase (MNXR31606_i), EC 5.1.1.3
   L-glutamate <-> D-glutamate  (intracellular)
   Genes: NT08PM_0335

3. UDP-N-acetylmuramate:L-alanine ligase (ADP-forming) (MNXR55986_i), EC 6.3.2.8
   H(+) + UDP-N-acetylmuramoyl-L-alaninate(3-) + ADP + phosphate <-> ATP + L-alanine zwitterion + UDP-N-acetyl-alpha-D-muramate  (intracellular)
   Genes: NT08PM_1192

4. L-Glutamine amidohydrolase (MNXR32746_i), EC 1.4.1.13, 1.4.7.1, 3.5.1.2, 3.5.1.38, 4.3.3.6, 6.3.5.4, 6.3.5.5
   H2O + L-glutamine zwitterion <-> NH4(+) + L-glutamate  (intracellular)
   Genes: NT08PM_2292

5. L-Glutamate:NADP+ oxidoreductase (deaminating) (MNXR33333_i), EC 1.4.1.13, 1.4.1.2, 1.4.1.3, 1.4.1.4
   H2O + NADP(+) + L-glutamate <-> H(+) + NH4(+) + 2-oxoglutarate + NADPH  (intracellular)
   Genes: NT08PM_1351

6. L-glutamate:NAD+ oxidoreductase (deaminating) (MNXR32818_i), EC 1.4.1.2, 1.4.1.3, 1.4.1.4
   H2O + NAD(+) + L-glutamate <-> H(+) + NADH(2-) + NH4(+) + 2-oxoglutarate  (intracellular)
   Genes: NT08PM_1351

Genes: NT08PM_1351, NT08PM_1192, NT08PM_1195, NT08PM_0335, NT08PM_2292